Membrane bioenergetics in an organism or community that the file does not name
Subsystem of 1174 (emmaatlls/git_repository_emma), a genome-scale metabolic model of an organism or community that the file does not name. It holds 3 reactions and 2 genes.
The model file names no subsystems; reactions are grouped by the subsystem or pathway that their identifiers have in BiGG, VMH, KEGG or MetaCyc, so a group may be only a fragment of its pathway.

- 4 H+ [cytosol] + Menaquinol 7 [cytosol] + 0.5 O2 [cytosol] → H2O [cytosol] + 4 H+ [extracellular space] + Menaquinone 7 [cytosol]. Menauinol oxidase  72 protons, encoded by CMLODL_03302.
- FMN C17H19N4O9P + H+ + NADPH → Flavin mononucleotide reduced C17H21N4O9P + NADP+ in the cytosol. FMN reductase  NADPH dependent, no gene assigned.
- 2 H+ [cytosol] + Menaquinol 7 [cytosol] + Nitrate [cytosol] → H2O [cytosol] + 2 H+ [extracellular space] + Menaquinone 7 [cytosol] + Nitrite [cytosol]. Nitrate reductase, encoded by CMLODL_03385.